TCA cycle VIII (Chlamydia) in an organism or community that the file does not name
Subsystem of agita_genomic (mishakula-group/Dechloromonas_agitata_GSM), a genome-scale metabolic model of an organism or community that the file does not name. It holds 16 reactions and 8 genes.

reaction | equation | compartment | EC | gene rule | PMID
(S)-malate:NAD+ oxidoreductase | NAD-c0 + L-Malate-c0 <=> H+-c0 + NADH-c0 + Oxaloacetate-c0 | cytosol | 1.1.1.37 | NZ_KI912532_1_2234819_2233836 | -
Itaconate:CoA ligase (ADP-forming) | H+-c0 + ATP-c0 + CoA-c0 + Itaconate-c0 <=> Phosphate-c0 + ADP-c0 + Itaconyl-CoA-c0 | cytosol | 6.2.1.5 | NZ_KI912532_1_1792599_1793756 and NZ_KI912532_1_1793771_1794661 | -
Succinate:CoA ligase (ADP-forming) | ATP-c0 + CoA-c0 + Succinate-c0 <=> Phosphate-c0 + ADP-c0 + Succinyl-CoA-c0 | cytosol | 6.2.1.5 | NZ_KI912532_1_1792599_1793756 and NZ_KI912532_1_1793771_1794661 | -
L-Aspartate:2-oxoglutarate aminotransferase | 2-Oxoglutarate-c0 + L-Aspartate-c0 <=> L-Glutamate-c0 + Oxaloacetate-c0 | cytosol | 2.6.1.1, 2.6.1.57, 2.6.1.27 | NZ_KI912532_1_2686672_2685488 | -
L-Phenylalanine:2-oxoglutarate aminotransferase | 2-Oxoglutarate-c0 + L-Phenylalanine-c0 <=> L-Glutamate-c0 + Phenylpyruvate-c0 | cytosol | 2.6.1.57 | NZ_KI912532_1_2686672_2685488 | -
L-tyrosine:2-oxoglutarate aminotransferase | 2-Oxoglutarate-c0 + L-Tyrosine-c0 <=> L-Glutamate-c0 + p-hydroxyphenylpyruvate-c0 | cytosol | 2.6.1.57 | NZ_KI912532_1_2686672_2685488 | -
L-Cysteine:2-oxoglutarate aminotransferase | 2-Oxoglutarate-c0 + L-Cysteine-c0 <=> L-Glutamate-c0 + Mercaptopyruvate-c0 | cytosol | 2.6.1.1, 2.6.1.57, 2.6.1.27 | NZ_KI912532_1_2686672_2685488 | -
L-cysteate:2-oxoglutarate aminotransferase | 2-Oxoglutarate-c0 + L-Cysteate-c0 <=> L-Glutamate-c0 + 3-Sulfopyruvate-c0 | cytosol | 2.6.1.1, 2.6.1.57, 2.6.1.27 | NZ_KI912532_1_2686672_2685488 | -
3-Sulfino-L-alanine:2-oxoglutarate aminotransferase | 2-Oxoglutarate-c0 + 3-Sulfinoalanine-c0 <=> L-Glutamate-c0 + 3-Sulfinopyruvate | cytosol | 2.6.1.1, 2.6.1.57, 2.6.1.27 | NZ_KI912532_1_2686672_2685488 | -
L-erythro-4-Hydroxyglutamate:2-oxoglutarate aminotransferase | 2-Oxoglutarate-c0 + L-erythro-4-Hydroxyglutamate-c0 <=> L-Glutamate-c0 + (2R)-2-hydroxy-4-oxopentanedioate | cytosol | 2.6.1.1, 2.6.1.57, 2.6.1.27 | NZ_KI912532_1_2686672_2685488 | -
(S)-malate hydro-lyase (fumarate-forming) | L-Malate-c0 <=> H2O-c0 + Fumarate-c0 | cytosol | 4.2.1.2 | - | -
fumarate reductase | Fumarate-c0 + Menaquinol 8-c0 => Succinate-c0 + Menaquinone 8-c0 | cytosol | 1.3.5.1 | NZ_KI912532_1_2236645_2238426 or NZ_KI912532_1_2238457_2239143 or NZ_KI912532_1_3283462_3284115 or NZ_KI912532_1_3284198_3286096 | -
fumarate reductase complex (i.e. FRD, involved in anaerobic respiration, repressed in aerobic respiration) | Succinate-c0 + Ubiquinone-8-c0 => Fumarate-c0 + Ubiquinol-8-c0 | cytosol | 1.3.5.1 | NZ_KI912532_1_2236645_2238426 or NZ_KI912532_1_2238457_2239143 or NZ_KI912532_1_3283462_3284115 or NZ_KI912532_1_3284198_3286096 | -
fumarate reductase | Fumarate-c0 + 2-Demethylmenaquinol 8-c0 => Succinate-c0 + 2-Demethylmenaquinone 8-c0 | cytosol | 1.3.5.1 | NZ_KI912532_1_2236645_2238426 or NZ_KI912532_1_2238457_2239143 or NZ_KI912532_1_3283462_3284115 or NZ_KI912532_1_3284198_3286096 | -
succinate dehydrogenase (menaquinol 7:0 proton) | Fumarate-c0 [cytosol] + mql7 [extracellular] <=> Succinate-c0 [cytosol] + Menaquinone 7-e0 [extracellular] | several | 1.3.5.1 | NZ_KI912532_1_2236645_2238426 or NZ_KI912532_1_2238457_2239143 or NZ_KI912532_1_3283462_3284115 or NZ_KI912532_1_3284198_3286096 | -
succinate dehydrogenase (methylmenaquinol 7: 0proton) | Fumarate-c0 [cytosol] + methymenaquinol 7 [extracellular] => Succinate-c0 [cytosol] + methylmenaquinone 7 [extracellular] | several | 1.3.5.1 | NZ_KI912532_1_2236645_2238426 or NZ_KI912532_1_2238457_2239143 or NZ_KI912532_1_3283462_3284115 or NZ_KI912532_1_3284198_3286096 | -